metaCycRxns (SysBioChalmers/RAVEN): achromobactin biosynthesis
Organism: an organism or community that the file does not name
8 reactions.

reaction | equation | compartment | EC | gene rule | PMID
citrate:ethanolamine ligase | ATP + Citrate + Aminoethanol -> AMP + O-citryl-ethanolamine + PPi | several | - | - | 19482931
O-citryl-ethanolamine:diaminobutyrate ligase | ATP + O-citryl-ethanolamine + L-2,4-Diaminobutyrate -> AMP + diaminobutyryl-citryl-ethanolamine + PPi + H+ | several | - | - | 19482931
diaminobutyryl-citryl-ethanolamino-alpha-ketoglutarate synthetase | 2-Oxoglutarate + ATP + diaminobutyryl-citryl-ethanolamine -> AMP + diaminobutyryl-citryl-ethanolamino-alpha-ketoglutarate + PPi + H+ | several | - | - | 19482931
diaminobutyryl-citryl-ethanolamino-alpha-ketoglutarate:alpha-ketoglutarate ligase | 2-Oxoglutarate + ATP + diaminobutyryl-citryl-ethanolamino-alpha-ketoglutarate -> AMP + achromobactin + PPi + H+ | several | - | - | 19482931
alpha-ketoglutaryl-diaminobutyryl-citryl-ethanolamine synthetase | 2-Oxoglutarate + ATP + diaminobutyryl-citryl-ethanolamine -> AMP + alpha-ketoglutaryl-diaminobutyryl-citryl-ethanolamine + PPi + H+ | several | - | - | 19482931
alpha-ketoglutaryl-diaminobutyryl-citryl-ethanolamine:alpha-ketoglutarate ligase | 2-Oxoglutarate + ATP + alpha-ketoglutaryl-diaminobutyryl-citryl-ethanolamine -> AMP + achromobactin + PPi + H+ | several | - | - | 19482931
citrate:serine ligase | ATP + Citrate + L-Serine -> AMP + O-citryl-L-serine + PPi | several | - | - | 19482931
O-citryl-L-serine decarboxylase | O-citryl-L-serine + H+ -> CO2 + O-citryl-ethanolamine | several | - | - | 19482931